B_wexlerae (DriesClose/Validation-PaRMMoSaHN): ergosterol biosynthesis I
Organism: an organism or community that the file does not name
3 reactions and 3 genes.

1. S-Adenosyl-L-methionine:zymosterol C-methyltransferase (rxn03063_c0), EC 2.1.1.41
   S-Adenosyl-L-methionine + Zymosterol -> H+ + S-Adenosyl-homocysteine + Fecosterol  (cytosol)
   Genes: KMAKEL_11230
   KEGG R04427; MetaNetX MNXR104270

2. ergosterol:NADP+ Delta24(24(1))-oxidoreductase (rxn03913_c0), EC 1.3.1.71
   H+ + NADPH + 5,7,22,24(28)-Ergostatetraenol -> NADP + Ergosterol  (cytosol)
   Genes: KMAKEL_20915 or KMAKEL_21550
   KEGG R05641; MetaNetX MNXR96407

3. rxn07312 (rxn07312_c0), EC 2.1.1.41
   S-Adenosyl-L-methionine + Cycloartenol -> H+ + S-Adenosyl-homocysteine + 24-Methylenecycloartanol  (cytosol)
   Genes: KMAKEL_11230
   KEGG R07481; MetaNetX MNXR96958

Genes: KMAKEL_11230, KMAKEL_20915, KMAKEL_21550